One subsystem of 154046.226 (emmamglass/ProbioticsAndWomensHealth), a genome-scale metabolic model of Hungatella hathewayi: 16 reactions and 24 genes.
The model file names no subsystems; reactions are grouped by the subsystem or pathway that their identifiers have in BiGG, VMH, KEGG or MetaCyc, so a group may be only a fragment of its pathway.
Identifiers like csh:Closa_2207 are KEGG genes, often of other species, which seem to stand in for this genome's matching genes.

1. (S)-2-acetolactate pyruvate-lyase (carboxylating), EC 2.2.1.6, 4.1.3.18
   2 Pyruvate + H+ => CO2 + (2S)-2-hydroxy-2-methyl-3-oxobutanoate  (cytosol)
   Genes: csh:Closa_2207 or mer:MMINT_12090 or csh:Closa_0571 or csh:Closa_3655 or mer:MMINT_12080

2. (R)-2,3-Dihydroxy-3-methylbutanoate:NADP+ oxidoreductase (isomerizing), EC 1.1.1.86
   NADPH + H+ + (2S)-2-hydroxy-2-methyl-3-oxobutanoate <=> NADP + (2R)-2,3-dihydroxy-3-methylbutanoate  (cytosol)
   Genes: csh:Closa_2206

3. (R)-2,3-Dihydroxy-3-methylbutanoate hydro-lyase, EC 4.2.1.9
   (2R)-2,3-dihydroxy-3-methylbutanoate => H2O + 3-Methyl-2-oxobutanoate  (cytosol)
   Genes: csh:Closa_3656 or cce:Ccel_1264 or cpy:Cphy_3830

4. 2-Isopropylmalate Synthase, EC 2.3.3.13, 4.1.3.12
   Acetyl-CoA + 3-Methyl-2-oxobutanoate + H2O => CoA + 2-Isopropylmalate + H+  (cytosol)
   Genes: ere:EUBREC_2332 or csh:Closa_3840 or rto:RTO_21930 or rim:ROI_02210 or bhu:bhn_I2110 or sku:Sulku_2675 or cdy:F3K33_10860 or cbe:Cbei_2175

5. Isopropylmalate Isomerase, EC 4.2.1.33
   2-Isopropylmalate <=> H2O + 2-Isopropylmaleate  (cytosol)
   Genes: ccel:CCDG5_1114 or csh:Closa_2203 or mfv:Mfer_0583 or smal:SMALA_3638 or csh:Closa_2204 or sauo:BV401_21670

6. Isopropylmalate Isomerase, EC 4.2.1.33
   3-Isopropylmalate <=> 2-Isopropylmaleate + H2O  (cytosol)
   Genes: ccel:CCDG5_1114 or csh:Closa_2203 or mfv:Mfer_0583 or smal:SMALA_3638 or csh:Closa_2204 or sauo:BV401_21670

7. (S)-2-Acetolactate methylmutase, EC 1.1.1.86, 5.4.99.3
   (2S)-2-hydroxy-2-methyl-3-oxobutanoate <=> 2-Oxo-3-hydroxyisovalerate  (cytosol)
   Genes: csh:Closa_2206

8. (R)-2,3-Dihydroxy-3-methylbutanoate:NADP+ oxidoreductase, EC 1.1.1.86
   NADP + 2,3-Dihydroxy-isovalerate <=> NADPH + H+ + 2-Oxo-3-hydroxyisovalerate  (cytosol)
   Genes: csh:Closa_2206

9. (2R,3S)-3-isopropylmalate:NAD+ oxidoreductase, EC 1.1.1.85
   3-Isopropylmalate + NAD <=> 2-isopropyl-3-oxosuccinate + NADH + H+  (cytosol)
   Genes: csh:Closa_3657

10. (R)-2-Methylmalate Hydro-Lyase, EC 4.2.1.35
   D-Citramalate <=> H2O + Citraconate  (cytosol)
   Genes: ccel:CCDG5_1114 or csh:Closa_2203 or mfv:Mfer_0583 or smal:SMALA_3638 or csh:Closa_2204 or sauo:BV401_21670

11. 2-methylmaleate hydratase
   Citraconate + H2O <=> D-erythro-3-Methylmalate  (cytosol)
   Genes: ccel:CCDG5_1114 or csh:Closa_2203 or mfv:Mfer_0583 or smal:SMALA_3638 or csh:Closa_2204 or sauo:BV401_21670

12. (2R,3S)-3-methylmalate:NAD+ oxidoreductase, EC 1.1.1.85
   D-erythro-3-Methylmalate + NAD => NADH + CO2 + 2-Oxobutyrate  (cytosol)
   Genes: csh:Closa_3657

13. Acetolactate Synthase, EC 2.2.1.6
   Pyruvate + H+ + 2-Oxobutyrate <=> CO2 + 2-Aceto-2-hydroxybutanoate  (cytosol)
   Genes: csh:Closa_2207 or mer:MMINT_12090 or csh:Closa_0571 or csh:Closa_3655 or mer:MMINT_12080

14. (S)-2-Aceto-2-hydroxybutanoate:NADP+ oxidoreductase (isomerizing), EC 1.1.1.86, 5.4.99.3
   2-Aceto-2-hydroxybutanoate <=> (R)-3-Hydroxy-3-methyl-2-oxopentanoate  (cytosol)
   Genes: csh:Closa_2206

15. (R)-2,3-Dihydroxy-3-methylpentanoate:NADP+ oxidoreductase, EC 1.1.1.86
   NADP + 2,3-Dihydroxy-3-methylvalerate <=> NADPH + H+ + (R)-3-Hydroxy-3-methyl-2-oxopentanoate  (cytosol)
   Genes: csh:Closa_2206

16. Dihydroxy-Acid Dehydratase, EC 4.2.1.9
   2,3-Dihydroxy-3-methylvalerate => H2O + 3MOP  (cytosol)
   Genes: csh:Closa_3656 or cce:Ccel_1264 or cpy:Cphy_3830

Genes: ere:EUBREC_2332, csh:Closa_3840, rto:RTO_21930, rim:ROI_02210, bhu:bhn_I2110, sku:Sulku_2675, cdy:F3K33_10860, cbe:Cbei_2175, csh:Closa_2207, mer:MMINT_12090, csh:Closa_0571, csh:Closa_3655, mer:MMINT_12080, csh:Closa_3657, ccel:CCDG5_1114, csh:Closa_2203, mfv:Mfer_0583, smal:SMALA_3638, csh:Closa_2204, sauo:BV401_21670, csh:Closa_3656, cce:Ccel_1264, cpy:Cphy_3830, csh:Closa_2206

Subsystem: Valine, leucine and isoleucine biosynthesis